Path2Models BMID000000141772: Aminobenzoate degradation
Organism: Escherichia coli O45:K1 (strain S88 / ExPEC)
9 reactions and 11 genes.
The model assigns no subsystems; reactions are grouped by the KEGG pathway of their KEGG reaction, so a group may be only a fragment of its pathway. Arrows are two-way because the pipeline did not curate directions.

1. (S)-3-Hydroxybutanoyl-CoA hydro-lyase (MNXR1863_i), EC 4.2.1.-, 4.2.1.116, 4.2.1.17, 4.2.1.55
   H2O + crotonoyl-CoA(4-) ⇌ (S)-3-hydroxybutanoyl-CoA(4-)  (intracellular)
   Genes: ECS88_2488 or ECS88_4294

2. 4-Nitrophenyl phosphate phosphohydrolase (MNXR6332_i), EC 3.1.3.1, 3.1.3.2, 3.1.3.41
   H2O + 4-nitrophenyl phosphate ⇌ H(+) + 4-nitrophenolate + phosphate  (intracellular)
   Genes: ECS88_0377 or ECS88_1002 or ECS88_4544

3. R05421 (MNXR16090_i), EC 3.1.8.1
   H2O + parathion ⇌ 2 H(+) + diethylthiophosphate + 4-nitrophenolate  (intracellular)
   Genes: MetaCyc_GJWP_2068_MONOMER

4. R05486 (MNXR36186_i)
   H2O + diethylthiophosphate ⇌ H(+) + diethylphosphate + hydrogen sulfide  (intracellular)

5. R05548 (MNXR59877_i), EC 3.1.8.1
   H2O + paraoxon ⇌ 2 H(+) + diethylphosphate + 4-nitrophenolate  (intracellular)
   Genes: MetaCyc_GJWP_2068_MONOMER

6. Benzoyl phosphate phosphohydrolase (MNXR59251_i), EC 3.6.1.7
   H2O + Benzoyl phosphate ⇌ 2 H(+) + benzoate + phosphate  (intracellular)
   Genes: ECS88_0990

7. 3-hydroxy-5-oxohexanoyl-CoA:acetate CoA-transferase (MNXR60527_i), EC 2.8.3.-, 2.8.3.8
   acetate + 3-hydroxy-5- oxohexanoyl-CoA ⇌ acetyl-CoA(4-) + 3-hydroxy-5-oxohexanoate  (intracellular)
   Genes: ECS88_2370 or ECS88_2371

8. R05420 (MNXR59847_i), EC 3.1.1.-, 3.1.1.92
   H2O + 4-sulfomuconolactone ⇌ H(+) + maleylacetate + HSO(3)(-)  (intracellular)
   Genes: ECS88_0473

9. Anthranilate,NADPH:oxygen oxidoreductase (1,2-hydroxylating, deaminating, decarboxylating) (MNXR5836_i), EC 1.14.12.1
   3 H(+) + anthranilate + dioxygen + NADPH ⇌ CO(2) + NH4(+) + catechol + NADP(+)  (intracellular)
   Genes: MetaCyc_GJWP_2714_MONOMER

Genes: ECS88_2488, ECS88_4294, ECS88_0377, ECS88_1002, ECS88_4544, ECS88_0990, ECS88_2370, ECS88_2371, ECS88_0473, MetaCyc_GJWP_2068_MONOMER, MetaCyc_GJWP_2714_MONOMER